Styrene degradation - Helicobacter pylori F30
KEGG pathway hpf00643
Organism: Helicobacter pylori F30 (Prokaryotes > Bacteria > Campylobacterota > Helicobacter)
Projected from a reference pathway through KEGG orthologs, so not all of it need apply to this organism.
Class: Metabolism > Xenobiotics biodegradation and metabolism

[Reactions]
Acrylamide => Acrylic acid. Acrylic acid + Ammonia <=> Acrylamide + H2O (R05551, EC 3.5.1.4). Catalysed by amidase: amiE (HPF30_1000).
2-Phenylacetamide => Phenylacetic acid. 2-Phenylacetamide + H2O <=> Phenylacetic acid + Ammonia (R02540, EC 3.5.1.4). Catalysed by amidase: amiE.
